Tryptophan metabolism in Ligilactobacillus salivarius
Subsystem of Lactobacillus salivarius strain KLW002 (Tjmoutinho/Lactobacillus), a genome-scale metabolic model of Ligilactobacillus salivarius. It holds 3 reactions and 2 genes.
The model file names no subsystems; reactions are grouped by the subsystem or pathway that their identifiers have in BiGG, VMH, KEGG or MetaCyc, so a group may be only a fragment of its pathway.

reaction | equation | compartment | EC | gene rule | PMID
rxn03366_c: rxn03366 | H2O + NADP + 5-(2'-Formylethyl)-4,6-dihydroxypicolinate <=> NADPH + 2 H+ + 5-(2'-Carboxyethyl)-4,6-dihydroxypicolinate | cytosol | 1.2.1.- | 1624__SBML_DOT\SBML_DOT__peg_._1932 | -
rxn03365_c: rxn03365 | H2O + NAD + 5-(2'-Formylethyl)-4,6-dihydroxypicolinate <=> NADH + 2 H+ + 5-(2'-Carboxyethyl)-4,6-dihydroxypicolinate | cytosol | 1.2.1.- | 1624__SBML_DOT\SBML_DOT__peg_._1932 | -
rxn02222_c: Indole-3-acetamide amidohydrolase | H2O + Indole-3-acetamide => NH3 + Indoleacetate | cytosol | 3.5.1.4 | 1624__SBML_DOT\SBML_DOT__peg_._368 | -